One subsystem of AGORA2 Escherichia coli P0304816 4, a genome-scale metabolic model of Escherichia coli P0304816 4, version 2.01: 29 reactions and 28 genes.

1. acyl-CoA dehydrogenase (Isobutiryl-CoA), EC 1.3.8.1
   2 isobutyryl-CoA(4-) + O2 => 2 2-Methylprop-2-enoyl-CoA + 2 Water  (cytosol)
   Genes: ECP03048164_RS03055
   MetaNetX MNXR428

2. dihydroxy-acid dehydratase (2,3-dihydroxy-3-methylbutanoate), EC 4.2.1.9
   (R)-2,3-Dihydroxy-3-methylbutanoate => 3-methyl-2-oxobutanoate + Water  (cytosol)
   Genes: 1116180.3.4347.peg
   MetaNetX MNXR68691

3. 3-methyl-2-oxobutanoate synthase, EC 2.3.3.13, 4.1.3.12
   3-Carboxy-3-hydroxy-4-methylpentanoate + Coenzyme A + proton <=> 3-methyl-2-oxobutanoate + Acetyl-CoA + Water  (cytosol)
   Genes: 1116180.3.393.peg
   MetaNetX MNXR3135

4. Valine Transaminase, EC 2.6.1.42, 2.6.1.6
   2-Oxoglutarate + L-valine <=> 3-methyl-2-oxobutanoate + L-glutamate  (cytosol)
   Genes: 1116180.3.4346_18.peg
   KEGG R01214; MetaNetX MNXR96230

5. Valine-pyruvate aminotransferase, reversible, EC 2.6.1.66
   Pyruvate + L-valine <=> 3-methyl-2-oxobutanoate + L-alanine  (cytosol)
   Genes: 1116180.3.4143.peg
   MetaNetX MNXR5342

6. Isoleucine Transaminase, EC 2.6.1.42
   2-Oxoglutarate + L-isoleucine <=> 3-methyl-2-oxopentanoate + L-glutamate  (cytosol)
   Genes: 1116180.3.4346_18.peg
   Rhea 24804; KEGG R02199; MetaNetX MNXR96228

7. 2-oxoisovalerate dehydrogenase (acylating; 3-methyl-2-oxopentanoate), EC 1.2.1.25
   3-methyl-2-oxopentanoate + Coenzyme A + Nicotinamide adenine dinucleotide => 2-methylbutanoyl-CoA(4-) + Carbon dioxide + Nicotinamide adenine dinucleotide - reduced  (cytosol)
   MetaNetX MNXR79602

8. (S)-2-methylbutanoyl-CoA:oxygen 2,3-oxidoreductase, EC 1.3.8.1
   2 2-methylbutanoyl-CoA(4-) + O2 => 2 2-methylcrotonoyl-CoA(4-) + 2 Water  (cytosol)
   Genes: ECP03048164_RS03055
   MetaNetX MNXR79601

9. Leucine Transaminase, EC 2.6.1.42, 2.6.1.6, 2.6.1.67
   2-Oxoglutarate + L-leucine <=> 4-methyl-2-oxopentanoate + L-glutamate  (cytosol)
   Genes: 1116180.3.4346_18.peg
   Rhea 18324; KEGG R01090; MetaNetX MNXR96229

10. 2-oxoisovalerate dehydrogenase (acylating; 4-methyl-2-oxopentaoate), EC 1.2.1.25
   4-methyl-2-oxopentanoate + Coenzyme A + Nicotinamide adenine dinucleotide <=> Carbon dioxide + Isovaleryl-CoA + Nicotinamide adenine dinucleotide - reduced  (cytosol)
   MetaNetX MNXR3955

11. 3 hydroxyisobutyrate dehydrogenase, EC 1.1.1.31
   3-hydroxy-2-methylpropanoate + Nicotinamide adenine dinucleotide => 2-methyl-3-oxopropanoate + proton + Nicotinamide adenine dinucleotide - reduced  (cytosol)
   Genes: ECP03048164_RS14315 or ECP03048164_RS22690
   MetaNetX MNXR2960

12. (2R,3S)-3-methylmalate:NAD+ oxidoreductase
   D-erythro-3-Methylmalate + Nicotinamide adenine dinucleotide => 2-Oxobutanoate + Carbon dioxide + Nicotinamide adenine dinucleotide - reduced  (cytosol)
   Genes: 1116180.3.392.peg

13. (S)-2-Aceto-2-hydroxybutanoate pyruvate-lyase (carboxylating), EC 2.2.1.6
   2-Oxobutanoate + Hydroxy ethyl Thiamin diphosphate <=> (S)-2-Aceto-2-hydroxybutanoate + Thiamine diphosphate  (cytosol)
   Genes: 1116180.3.398_6.peg or 1116180.3.399_7.peg or 1116180.3.4250_7.peg or 1116180.3.4251_6.peg or 1116180.3.4344_6.peg or 1116180.3.4345_7.peg
   MetaNetX MNXR79679

14. (S)-2-Aceto-2-hydroxybutanoate isomerase, EC 1.1.1.86, 5.4.99.3
   (S)-2-Aceto-2-hydroxybutanoate <=> (R)-3-Hydroxy-3-methyl-2-oxopentanoate  (cytosol)
   Genes: ECP03048164_RS22295
   MetaNetX MNXR76597

15. (R)-2,3-Dihydroxy-3-methylpentanoate:NADP+ oxidoreductase, EC 1.1.1.86
   (R)-2,3-Dihydroxy-3-methylpentanoate + Nicotinamide adenine dinucleotide phosphate <=> (R)-3-Hydroxy-3-methyl-2-oxopentanoate + proton + Nicotinamide adenine dinucleotide phosphate - reduced  (cytosol)
   Genes: ECP03048164_RS22295
   MetaNetX MNXR83171

16. ketol-acid reductoisomerase (2-Acetolactate), EC 1.1.1.86
   (S)-2-Aceto-2-hydroxybutanoate + proton + Nicotinamide adenine dinucleotide phosphate - reduced <=> (R)-2,3-Dihydroxy-3-methylpentanoate + Nicotinamide adenine dinucleotide phosphate  (cytosol)
   Genes: 1116180.3.4350.peg

17. Dihydroxy-acid dehydratase (2,3-dihydroxy-3-methylpentanoate), EC 4.2.1.9
   (R)-2,3-Dihydroxy-3-methylpentanoate => 3-methyl-2-oxopentanoate + Water  (cytosol)
   Genes: 1116180.3.4347.peg
   MetaNetX MNXR79704

18. pyruvatethiamin diphosphate acetaldehydetransferase, EC 2.2.1.6
   proton + Pyruvate + Thiamine diphosphate => Carbon dioxide + Hydroxy ethyl Thiamin diphosphate  (cytosol)
   Genes: ((ECP03048164_RS22265 or ECP03048164_RS21745 or ECP03048164_RS02225) and (ECP03048164_RS22270 or ECP03048164_RS21740 or ECP03048164_RS02230)) or ECP03048164_RS02410
   MetaNetX MNXR73600

19. 2-Acetolactate pyruvate-lyase (carboxylating), EC 2.2.1.6
   (S)-2-Acetolactate + Thiamine diphosphate <=> Hydroxy ethyl Thiamin diphosphate + Pyruvate  (cytosol)
   Genes: 1116180.3.398_6.peg or 1116180.3.399_7.peg or 1116180.3.4250_7.peg or 1116180.3.4251_6.peg or 1116180.3.4344_6.peg or 1116180.3.4345_7.peg
   MetaNetX MNXR70454

20. Lipoamide synthase, EC 1.2.4.1
   S-Acetyldihydrolipoamide + Thiamine diphosphate => Hydroxy ethyl Thiamin diphosphate + lipoamide  (cytosol)
   Genes: ECP03048164_RS02410
   MetaNetX MNXR79609

21. 3-isopropylmalate dehydrogenase (EC 1.1.1.85)
   3-Carboxy-2-hydroxy-4-methylpentanoate + Nicotinamide adenine dinucleotide <=> 3-Carboxy-4-methyl-2-oxopentanoate + proton + Nicotinamide adenine dinucleotide - reduced  (cytosol)
   Genes: 1116180.3.392.peg
   MetaNetX MNXR3132

22. 2-Oxo-4-methyl-3-carboxypentanoate decarboxylation, EC 1.1.1.85
   3-Carboxy-4-methyl-2-oxopentanoate + proton => 4-methyl-2-oxopentanoate + Carbon dioxide  (cytosol)
   MetaNetX MNXR3962

23. 3-isopropylmalate dehydratase, EC 4.2.1.33
   3-Carboxy-2-hydroxy-4-methylpentanoate <=> 2-Isopropylmaleate + Water  (cytosol)
   Genes: 1116180.3.390_16.peg or 1116180.3.391_15.peg
   MetaNetX MNXR3134

24. 2-isopropylmalate hydratase, EC 4.2.1.33
   2-Isopropylmaleate + Water <=> 3-Carboxy-3-hydroxy-4-methylpentanoate  (cytosol)
   Genes: 1116180.3.390_16.peg or 1116180.3.391_15.peg
   MetaNetX MNXR3133

25. ketol-acid reductoisomerase (2,3-dihydroxy-3-methylbutanoate), EC 1.1.1.86
   (R)-2,3-Dihydroxy-3-methylbutanoate + Nicotinamide adenine dinucleotide phosphate <=> (S)-2-Acetolactate + proton + Nicotinamide adenine dinucleotide phosphate - reduced  (cytosol)
   Genes: 1116180.3.4350.peg
   MetaNetX MNXR69294

26. (S)-2-Acetolactate isomerase, EC 5.4.99.3, 1.1.1.86
   (S)-2-Acetolactate <=> 2-Oxo-3-hydroxyisovalerate  (cytosol)
   Genes: 1116180.3.4350.peg
   MetaNetX MNXR74397

27. ketol-acid reductoisomerase (2,3-dihydroxy-3-methylbutanoate), EC 1.1.1.86
   (R)-2,3-Dihydroxy-3-methylbutanoate + Nicotinamide adenine dinucleotide phosphate <=> 2-Oxo-3-hydroxyisovalerate + proton + Nicotinamide adenine dinucleotide phosphate - reduced  (cytosol)
   Genes: 1116180.3.4350.peg
   MetaNetX MNXR74267

28. 2-Methylacetyl-CoA thiolase, EC 2.3.1.16
   2-methylacetoacetyl-CoA(4-) + Coenzyme A => Acetyl-CoA + Propanoyl-CoA  (cytosol)
   Genes: ECP03048164_RS14320 or ECP03048164_RS22685
   MetaNetX MNXR342

29. Methylmalonyl Coenzyme A Decarboxylase, EC 4.1.1.9
   proton + (S)-methylmalonyl-CoA(5-) => Carbon dioxide + Propanoyl-CoA  (cytosol)
   Genes: ECP03048164_RS17625
   MetaNetX MNXR74464

Subsystem: Valine, leucine, and isoleucine metabolism